Mannan Metabolism in an organism or community that the file does not name
Subsystem of JX_bin_5_pep (JianfengLiu1/Biohydrogen_GEMs_iMeta), a genome-scale metabolic model of an organism or community that the file does not name. It holds 3 reactions and 1 gene.
The model file names no subsystems; reactions are grouped by the subsystem or pathway that their identifiers have in BiGG, VMH, KEGG or MetaCyc, so a group may be only a fragment of its pathway.

1. Mannase
   H2O + Mannotetraose → D-Mannose + Mannotriose (beta-1,4)  (cytosol)
   Genes: JX_bin_5_GM000465
   MetaNetX MNXR101388

2. Mannase
   H2O + Mannotriose (beta-1,4) → D-Mannose + Mannobiose (beta-1,4)  (cytosol)
   Genes: JX_bin_5_GM000465
   MetaNetX MNXR101387

3. Mannase
   H2O + Mannobiose (beta-1,4) → 2 D-Mannose  (cytosol)
   Genes: JX_bin_5_GM000465
   MetaNetX MNXR101386